# Chlorocyclohexane and chlorobenzene degradation - Brucella suis ATCC 23445
KEGG pathway bmt00361
Organism: Brucella suis ATCC 23445 (Prokaryotes > Bacteria > Alphaproteobacteria > Brucella)
The steps and any description are KEGG's general ones. This genome's genes are matched to them by orthology.
Class: Metabolism > Xenobiotics biodegradation and metabolism

[Reactions]
* Chloroacetic acid => Glycolate. Chloroacetic acid + H2O <=> Glycolate + Hydrochloric acid (R05287, EC 3.8.1.2). Catalysed by 2-haloacid dehalogenase: dehII (BSUIS_A0593), BSUIS_A0520.
* 4-Chlorocatechol => 5-Chloro-2-hydroxymuconic semialdehyde. 4-Chlorocatechol + Oxygen <=> 5-Chloro-2-hydroxymuconic semialdehyde (R05406, EC 1.13.11.2). Catalysed by catechol 2,3-dioxygenase: BSUIS_A0886.
